Path2Models BMID000000142258: Isoquinoline alkaloid biosynthesis
Organism: Thermoanaerobacterium thermosaccharolyticum M0795
2 reactions and 2 genes.
The model assigns no subsystems; reactions are grouped by the KEGG pathway of their KEGG reaction, so a group may be only a fragment of its pathway. Arrows are two-way because the pipeline did not curate directions.

1. L-tyrosine:2-oxoglutarate aminotransferase (MNXR32524_i), EC 2.6.1.1, 2.6.1.5, 2.6.1.57, 2.6.1.9
   2-oxoglutarate + L-tyrosine zwitterion <-> 3-(4-hydroxyphenyl)pyruvate + L-glutamate  (intracellular)
   Genes: Thethe_01345 or Thethe_00558
   KEGG R00734

2. L-Tyrosine:oxygen oxidoreductase (deaminating) (MNXR14134_i), EC 1.4.3.2
   H(+) + H2O + dioxygen + L-tyrosine zwitterion <-> H(+) + NH4(+) + 3-(4-hydroxyphenyl)pyruvate + hydrogen peroxide  (intracellular)
   Genes: Thethe_00558 or Thethe_01345
   KEGG R00729